Lactobacillus fermentum strain 103 (Tjmoutinho/Lactobacillus): Naphthalene degradation
Organism: Limosilactobacillus fermentum
7 reactions and 6 genes.
The model file names no subsystems; reactions are grouped by the subsystem or pathway that their identifiers have in BiGG, VMH, KEGG or MetaCyc, so a group may be only a fragment of its pathway.

1. rxn04723 (rxn04723_c), EC 1.2.1.-
   H2O + NAD + 3-Methylsalicylaldehyde <=> NADH + 2 H+ + 3-Methylsalicylate  (cytosol)
   Genes: 1613_._167_._peg_._124

2. (2-naphthyl)methanol:NAD+ oxidoreductase (rxn04736_c), EC 1.1.1.1
   NAD + (2-Naphthyl)methanol <=> NADH + H+ + 2-Naphthaldehyde  (cytosol)
   Genes: 1613_._167_._peg_._1778 or 1613_._167_._peg_._1932 or 1613_._167_._peg_._442 or 1613_._167_._peg_._577 or 1613_._167_._peg_._751

3. rxn04737 (rxn04737_c), EC 1.2.1.-
   H2O + NAD + 2-Naphthaldehyde <=> NADH + 2 H+ + 2-Naphthoic acid  (cytosol)
   Genes: 1613_._167_._peg_._124

4. salicylaldehyde:NAD+ oxidoreductase (rxn02107_c), EC 1.2.1.-, 1.2.1.65
   H2O + NAD + Salicylaldehyde <=> NADH + 2 H+ + SALC  (cytosol)
   Genes: 1613_._167_._peg_._124

5. 1-hydroxymethylnaphthalene:NAD+ oxidoreductase (rxn04726_c), EC 1.1.1.1
   NAD + 1-Naphthalenemethanol <=> NADH + H+ + 1-Naphthaldehyde  (cytosol)
   Genes: 1613_._167_._peg_._1778 or 1613_._167_._peg_._1932 or 1613_._167_._peg_._442 or 1613_._167_._peg_._577 or 1613_._167_._peg_._751

6. rxn04727 (rxn04727_c), EC 1.2.1.-
   H2O + NAD + 1-Naphthaldehyde <=> NADH + 2 H+ + 1-Naphthoic acid  (cytosol)
   Genes: 1613_._167_._peg_._124

7. rxn04744 (rxn04744_c), EC 1.2.1.-
   H2O + NAD + 4-Hydroxymethylsalicylaldehyde <=> NADH + 2 H+ + 4-Hydroxymethylsalicylate  (cytosol)
   Genes: 1613_._167_._peg_._124

Genes: 1613_._167_._peg_._124, 1613_._167_._peg_._1778, 1613_._167_._peg_._1932, 1613_._167_._peg_._442, 1613_._167_._peg_._577, 1613_._167_._peg_._751